Pyruvate metabolism in Rothia mucilaginosa (strain DY-18)
Subsystem of Path2Models BMID000000141962, a genome-scale metabolic model of Rothia mucilaginosa (strain DY-18). It holds 40 reactions and 48 genes.
The model assigns no subsystems; reactions are grouped by the KEGG pathway of their KEGG reaction, so a group may be only a fragment of its pathway. Arrows are two-way because the pipeline did not curate directions.

1. acetyl-CoA:phosphate acetyltransferase, EC 2.3.1.8
   CoA + acetyl phosphate(2-) <-> acetyl-CoA(4-) + phosphate  (intracellular)
   Genes: RMDY18_01050 or MetaCyc_GH63_104_MONOMER

2. acetyl-CoA:enzyme N6-(dihydrolipoyl)lysine S-acetyltransferase, EC 2.3.1.12
   dihydrolipoylprotein + acetyl-CoA(4-) <-> CoA + [Dihydrolipoyllysine-residue acetyltransferase] S-acetyldihydrolipoyllysine  (intracellular)
   Genes: RMDY18_02190 or RMDY18_02170 or RMDY18_02180 or RMDY18_07290 or RMDY18_07900 or RMDY18_15500

3. R03270, EC 1.2.4.1
   H(+) + [Dihydrolipoyllysine-residue acetyltransferase] S-acetyldihydrolipoyllysine + Thiamine diphosphate <-> 2-Hydroxyethyl-ThPP + Enzyme N6-(lipoyl)lysine  (intracellular)
   Genes: RMDY18_02170 or RMDY18_02180 or RMDY18_07900 or RMDY18_02190 or RMDY18_07290 or RMDY18_15500

4. pyruvate:thiamin diphosphate acetaldehydetransferase (decarboxylating), EC 1.2.4.1, 2.2.1.6, 4.1.1.1
   H(+) + H(+) + pyruvate + Thiamine diphosphate <-> CO(2) + 2-Hydroxyethyl-ThPP  (intracellular)
   Genes: RMDY18_02170 or RMDY18_02180 or RMDY18_07900 or RMDY18_07490 or RMDY18_07510 or RMDY18_02190 or RMDY18_07290 or RMDY18_15500 or MetaCyc_GH63_250_MONOMER or MetaCyc_GH63_718_MONOMER or MetaCyc_GH63_1122_MONOMER or MetaCyc_GH63_1349_MONOMER or MetaCyc_GH63_1523_MONOMER

5. GTP:oxaloacetate carboxy-lyase (adding GTP;phosphoenolpyruvate-forming), EC 4.1.1.32
   H(+) + oxaloacetate + GTP <-> CO(2) + GDP(2-) + phosphoenolpyruvate  (intracellular)
   Genes: RMDY18_17460 or MetaCyc_GH63_1721_MONOMER

6. ITP:oxaloacetate carboxy-lyase (adding ITP; phosphoenolpyruvate-forming), EC 4.1.1.32, 4.1.1.49
   H(+) + CO(2) + phosphoenolpyruvate + IDP <-> ITP(3-) + oxaloacetate  (intracellular)
   Genes: RMDY18_17460

7. (S)-malate:NAD+ oxidoreductase, EC 1.1.1.299, 1.1.1.37, 1.1.1.38
   H(+) + NADH(2-) + oxaloacetate <-> NAD(+) + (S)-malate  (intracellular)
   Genes: RMDY18_10640

8. (S)-malate hydro-lyase (fumarate-forming), EC 4.2.1.2
   H2O + fumarate(2-) <-> (S)-malate  (intracellular)
   Genes: RMDY18_16160 or MetaCyc_GH63_1588_MONOMER

9. (S)-Malate:(acceptor) oxidoreductase, EC 1.1.5.4, 1.1.99.16
   H(+) + FAD + (S)-malate <-> H(+) + FADH2 + oxaloacetate  (intracellular)
   Genes: RMDY18_07450

10. ATP:oxaloacetate carboxy-lyase (transphosphorylating;phosphoenolpyruvate-forming), EC 4.1.1.49
   CO(2) + ADP + phosphoenolpyruvate <-> ATP + oxaloacetate  (intracellular)
   Genes: RMDY18_17460 or MetaCyc_GH63_1721_MONOMER

11. phosphate:oxaloacetate carboxy-lyase (adding phosphate;phosphoenolpyruvate-forming), EC 4.1.1.31
   H(+) + oxaloacetate + phosphate <-> CO(2) + H2O + phosphoenolpyruvate  (intracellular)
   Genes: RMDY18_17460

12. pyruvate:ubiquinone oxidoreductase, EC 1.2.5.1
   H2O + pyruvate + Ubiquinone <-> CO(2) + acetate + Ubiquinol  (intracellular)
   Genes: RMDY18_16180

13. ATP:acetate phosphotransferase, EC 2.7.2.1, 2.7.2.15
   acetyl phosphate(2-) + ADP <-> acetate + ATP  (intracellular)
   Genes: RMDY18_01260 or MetaCyc_GH63_124_MONOMER

14. ATP:acetate adenylyltransferase, EC 6.2.1.1
   H(+) + acetate + ATP <-> diphosphate(3-) + acetyl AMP  (intracellular)
   Genes: RMDY18_18340

15. acetyl adenylate:CoA acetyltransferase, EC 6.2.1.1
   H(+) + AMP + acetyl-CoA(4-) <-> CoA + acetyl AMP  (intracellular)
   Genes: RMDY18_18340

16. diphosphate:acetate phosphotransferase, EC 2.7.2.12
   acetyl phosphate(2-) + phosphate <-> diphosphate(3-) + acetate  (intracellular)
   Genes: RMDY18_01260

17. Acetyl phosphate phosphohydrolase, EC 3.6.1.7
   H2O + acetyl phosphate(2-) <-> H(+) + acetate + phosphate  (intracellular)
   Genes: RMDY18_18450

18. Acetate:CoA ligase (ADP-forming), EC 6.2.1.13
   CoA + acetate + ATP <-> acetyl-CoA(4-) + ADP + phosphate  (intracellular)
   Genes: RMDY18_18340

19. acetyl-CoA:3-methyl-2-oxobutanoate C-acetyltransferase (thioester-hydrolysing, carboxymethyl-forming), EC 2.3.3.13, 4.1.3.12
   H2O + acetyl-CoA(4-) + 3-methyl-2-oxobutanoate <-> H(+) + CoA + (2S)-2-isopropylmalate(2-)  (intracellular)
   Genes: RMDY18_10260 or MetaCyc_GH63_1007_MONOMER

20. Acetyl-CoA:carbon-dioxide ligase (ADP-forming), EC 6.4.1.2
   H(+) + malonyl-CoA(5-) + ADP + phosphate <-> acetyl-CoA(4-) + ATP + bicarbonate  (intracellular)
   Genes: RMDY18_15480

21. Pyruvate:carbon-dioxide ligase (ADP-forming), EC 6.4.1.1
   pyruvate + ATP + bicarbonate <-> H(+) + oxaloacetate + ADP + phosphate  (intracellular)
   Genes: MetaCyc_GH63_1817_MONOMER

22. (S)-malate:NADP+ oxidoreductase, EC 1.1.1.299, 1.1.1.82
   H(+) + oxaloacetate + NADPH <-> NADP(+) + (S)-malate  (intracellular)
   Genes: RMDY18_10640 or MetaCyc_GH63_1041_MONOMER

23. (S)-malate:NAD+ oxidoreductase (decarboxylating), EC 1.1.1.38, 1.1.1.39, 1.1.1.40, 4.1.1.3
   NAD(+) + (S)-malate <-> NADH(2-) + CO(2) + pyruvate  (intracellular)
   Genes: MetaCyc_GH63_62_MONOMER or MetaCyc_GH63_1041_MONOMER

24. pyruvate:ferredoxin 2-oxidoreductase (CoA-acetylating), EC 1.2.7.-, 1.2.7.1
   H(+) + CO(2) + reduced ferredoxin + acetyl-CoA(4-) <-> CoA + oxidized ferredoxin + pyruvate  (intracellular)
   Genes: RMDY18_02170 or RMDY18_02180 or RMDY18_02190 or RMDY18_07290 or RMDY18_07900 or RMDY18_15500 or MetaCyc_GH63_1850_MONOMER

25. ATP:pyruvate 2-O-phosphotransferase, EC 2.7.1.40
   pyruvate + ATP <-> H(+) + ADP + phosphoenolpyruvate  (intracellular)
   Genes: RMDY18_08360 or MetaCyc_GH63_823_MONOMER

26. NTP:pyruvate O2-phosphotransferase, EC 2.7.1.40
   pyruvate + ribonucleoside triphosphate <-> ribonucleoside diphosphate + phosphoenolpyruvate  (intracellular)
   Genes: RMDY18_08360

27. ATP:pyruvate,water phosphotransferase, EC 2.7.9.2
   H2O + pyruvate + ATP <-> 2 H(+) + AMP + phosphoenolpyruvate + phosphate  (intracellular)
   Genes: RMDY18_08360 or MetaCyc_GH63_819_MONOMER or MetaCyc_GH63_1142_MONOMER

28. diphosphate:oxaloacetate carboxy-lyase (transphosphorylating;phosphoenolpyruvate-forming), EC 4.1.1.38
   CO(2) + phosphoenolpyruvate + phosphate <-> diphosphate(3-) + oxaloacetate  (intracellular)
   Genes: MetaCyc_GH63_1721_MONOMER

29. oxaloacetate carboxy-lyase (pyruvate-forming), EC 1.1.1.38, 1.1.1.40, 4.1.1.-, 4.1.1.3
   H(+) + oxaloacetate <-> CO(2) + pyruvate  (intracellular)
   Genes: MetaCyc_GH63_316_MONOMER

30. (S)-Malate:NADP+ oxidoreductase(oxaloacetate-decarboxylating), EC 1.1.1.38, 1.1.1.39, 1.1.1.40, 4.1.1.3
   CO(2) + pyruvate + NADPH <-> NADP(+) + (S)-malate  (intracellular)
   Genes: MetaCyc_GH63_62_MONOMER or MetaCyc_GH63_1041_MONOMER

31. Acetyl-CoA:formate C-acetyltransferase, EC 1.97.1.4, 2.3.1.54
   CoA + pyruvate <-> acetyl-CoA(4-) + formate  (intracellular)
   Genes: RMDY18_02170 or RMDY18_02180 or RMDY18_02190 or RMDY18_07290 or RMDY18_07900 or RMDY18_15500 or MetaCyc_GH63_729_MONOMER

32. acetaldehyde:NAD+ oxidoreductase (CoA-acetylating), EC 1.2.1.10
   H(+) + NADH(2-) + acetyl-CoA(4-) <-> CoA + acetaldehyde + NAD(+)  (intracellular)

33. Acetaldehyde:NAD+ oxidoreductase, EC 1.17.1.4, 1.2.1.18, 1.2.1.19, 1.2.1.21, 1.2.1.22, 1.2.1.24, 1.2.1.28, 1.2.1.3, 1.2.1.31, 1.2.1.32, 1.2.1.36, 1.2.1.39, 1.2.1.41, 1.2.1.46, 1.2.1.47, 1.2.1.48, 1.2.1.5, 1.2.1.69, 1.2.1.8, 1.5.1.12
   H2O + acetaldehyde + NAD(+) <-> 2 H(+) + NADH(2-) + acetate  (intracellular)
   Genes: MetaCyc_GH63_86_MONOMER or MetaCyc_GH63_1196_MONOMER or MetaCyc_GH63_1354_MONOMER

34. enzyme N6-(dihydrolipoyl)lysine:NAD+ oxidoreductase, EC 1.8.1.4
   H(+) + NADH(2-) + Enzyme N6-(lipoyl)lysine <-> dihydrolipoylprotein + NAD(+)  (intracellular)
   Genes: RMDY18_07290 or RMDY18_15500 or RMDY18_07110 or RMDY18_07280 or RMDY18_02170 or RMDY18_02180 or RMDY18_02190 or RMDY18_07900

35. (R)-Lactate:NAD+ oxidoreductase, EC 1.1.1.28
   H(+) + NADH(2-) + pyruvate <-> (R)-lactate + NAD(+)  (intracellular)

36. (R)-Lactaldehyde:NAD+ 2-oxidoreductase, EC 1.2.1.21, 1.2.1.23
   H2O + NAD(+) + (R)-lactaldehyde <-> 2 H(+) + NADH(2-) + (R)-lactate  (intracellular)

37. (S)-Lactate:NAD+ oxidoreductase, EC 1.1.1.27
   H(+) + NADH(2-) + pyruvate <-> (S)-lactate + NAD(+)  (intracellular)
   Genes: MetaCyc_GH63_1041_MONOMER

38. acetyl-CoA:2-oxoglutarate C-acetyltransferase (thioester-hydrolysing, carboxymethyl forming), EC 2.3.3.14, 4.1.3.21
   H2O + 2-oxoglutarate + acetyl-CoA(4-) <-> H(+) + (2R)-homocitrate + CoA  (intracellular)
   Genes: MetaCyc_GH63_1007_MONOMER

39. ATP:pyruvate,phosphate phosphotransferase, EC 2.7.9.1
   pyruvate + ATP + phosphate <-> H(+) + diphosphate(3-) + AMP + phosphoenolpyruvate  (intracellular)
   Genes: MetaCyc_GH63_819_MONOMER or MetaCyc_GH63_1142_MONOMER

40. Succinate:ubiquinone oxidoreductase, EC 1.3.5.1
   succinate(2-) + Ubiquinone <-> Ubiquinol + fumarate(2-)  (intracellular)
   Genes: RMDY18_16420 or RMDY18_16430 or RMDY18_16450 or RMDY18_16460